One subsystem of SRR9274759.asm1 (Gibbons-Lab/2021_microbiome_course_data), a genome-scale metabolic model of an organism or community that the file does not name: 4 reactions and 9 genes.
The model file names no subsystems; reactions are grouped by the subsystem or pathway that their identifiers have in BiGG, VMH, KEGG or MetaCyc, so a group may be only a fragment of its pathway.

1. FRD5, EC 1.3.99.1
   Fumarate + Menaquinol 6 → Menaquinone 6 + Succinate  (cytosol)
   Genes: k141_142_37

2. 2-oxoglutarate synthase (rev), EC 1.2.7.3
   2-Oxoglutarate + CoA + Oxidized ferredoxin → H+ + CO2 + Reduced ferredoxin + Succinyl-CoA  (cytosol)
   Genes: k141_142_167 and k141_142_168

3. Pyruvate carboxylase, EC 6.4.1.1
   ATP + Bicarbonate + Pyruvate → ADP + H+ + Oxaloacetate + Phosphate  (cytosol)
   Genes: k141_115_110 or k141_154_15 or k141_4_47 or (k141_104_2 and k141_4_47) or (k141_31_2 and k141_4_47)

4. Pyruvate dehydrogenase (dihydrolipoamide dehydrogenase) reversible, EC 1.8.1.4
   Dihydrolipoamide + NAD+ → H+ + Lipoamide + NADH  (cytosol)
   Genes: k141_142_41

Genes: k141_142_37, k141_142_167, k141_142_168, k141_115_110, k141_154_15, k141_4_47, k141_104_2, k141_31_2, k141_142_41

Subsystem: TCA cycle